Cardiolipin Biosynthesis CL(12:0/20:1(11Z)/20:1(13Z)/20:1(11Z)) (SMP0007189, PW008047)

Organism: Saccharomyces cerevisiae
Category: Metabolic

Steps
1. Hydrogen Ion + Glycerone phosphate + NADPH => NADP + Glycerol 3-phosphate
2. (2E)-Hexadecenoyl-CoA + Glycerol 3-phosphate => Coenzyme A + 1-palmitoylglycerol 3-phosphate; catalysed by Glycerol-3-phosphate O-acyltransferase (GPT2, SCT1)
3. Palmityl-CoA + 1-palmitoylglycerol 3-phosphate => Coenzyme A + PA(12:0/20:1(11Z)); catalysed by oleoyl-CoA: lysophosphatidate acyltransferase (LOA1, ALE1, TGL4, SLC1, TGL5)
4. Transport: PA(12:0/20:1(11Z)) [Mitochondrial Outer Membrane] => PA(12:0/20:1(11Z)) [Inner Membrane]; transporter: Ups1/Mdm35p heterodimer (UPS1, MDM35)
5. Transport: PA(12:0/20:1(11Z)) [Endoplasmic Reticulum] => PA(12:0/20:1(11Z)) [Mitochondrial Outer Membrane]; transporter: ERMES COMPLEX (MMM1, MDM12, MDM10, MDM34)
6. Cytidine triphosphate + Hydrogen Ion + PA(12:0/20:1(11Z)) => CDP-DG(12:0/20:1(11Z)) + Pyrophosphate; catalysed by Phosphatidate cytidylyltransferase (CDS1, TAM41); EC 2.7.7.41
7. CDP-DG(12:0/20:1(11Z)) + Glycerol 3-phosphate => Cytidine monophosphate + Hydrogen Ion + PGP(12:0/20:1(11Z)); catalysed by CDP-diacylglycerol--glycerol-3-phosphate 3-phosphatidyltransferase (PGS1); EC 2.7.8.5
8. Water + PGP(12:0/20:1(11Z)) => Phosphate + PG(12:0/20:1(11Z)); catalysed by Phosphatidylglycerophosphatase GEP4, mitochondrial (GEP4); EC 3.1.3.27
9. CDP-DG(20:1(13Z)/20:1(11Z)) + PG(12:0/20:1(11Z)) => Cytidine monophosphate + Hydrogen Ion + CL(12:0/20:1(11Z)/20:1(13Z)/20:1(11Z)); catalysed by Cardiolipin synthase (CMP-forming) (CRD1); EC 2.7.8.41
10. CL(12:0/20:1(11Z)/20:1(13Z)/20:1(11Z)) => CL(12:0/20:1(11Z)/20:1(13Z)/20:1(11Z)) (the change is not specified)
11. CL(12:0/20:1(11Z)/20:1(13Z)/20:1(11Z)) => 1-MLCL(0:0/16:0/16:0/16:0); catalysed by lipase Cldp1 (CENPK1137D_3078)
12. 1-MLCL(0:0/16:0/16:0/16:0) => 2-MLCL(16:0/16:0/16:0/0:0)
13. 2-MLCL(16:0/16:0/16:0/0:0) => 2-MLCL(16:0/16:0/16:0/0:0) (the change is not specified)
14. 2-MLCL(16:0/16:0/16:0/0:0) => CL(12:0/20:1(11Z)/20:1(13Z)/20:1(11Z)); catalysed by transacylase Taz1p (CENPK1137D_1833)

Proteins
Glycerol-3-phosphate O-acyltransferase 2 (GPT2, P36148); Glycerol-3-phosphate O-acyltransferase 1 (SCT1, P32784); acyl-CoA:lyso-phospholipid acyltransferase (ALE1, Q08548); Probable 1-acyl-sn-glycerol-3-phosphate acyltransferase (SLC1, P33333); Lipase 4 (TGL4, P36165); Lysophosphatidic acid:oleoyl-CoA acyltransferase 1 (LOA1, Q06508); Lipase 5 (TGL5, Q12043); CDP-diacylglycerol--glycerol-3-phosphate 3-phosphatidyltransferase (PGS1, P25578); Phosphatidate cytidylyltransferase, mitochondrial (TAM41, P53230); Phosphatidylglycerophosphatase GEP4, mitochondrial (GEP4, P38812); Protein UPS1, mitochondrial (UPS1, Q05776); Mitochondrial distribution and morphology protein 34 (MDM34, P53083); Phosphatidate cytidylyltransferase (CDS1, P38221); Mitochondrial distribution and morphology protein 35 (MDM35, O60200); Maintenance of mitochondrial morphology protein 1 (MMM1, P41800); Mitochondrial distribution and morphology protein 10 (MDM10, P18409); Mitochondrial distribution and morphology protein 12 (MDM12, Q92328); Cardiolipin synthase (CMP-forming) (CRD1, Q07560); lipase Cldp1 (CENPK1137D_3078, N1P9W4); transacylase Taz1p (CENPK1137D_1833, N1NWI7)

Metabolites
(2E)-Hexadecenoyl-CoA; 1-MLCL(0:0/16:0/16:0/16:0); 1-palmitoylglycerol 3-phosphate; 2-MLCL(16:0/16:0/16:0/0:0); CDP-DG(12:0/20:1(11Z)); CDP-DG(20:1(13Z)/20:1(11Z)); CL(12:0/20:1(11Z)/20:1(13Z)/20:1(11Z)); Coenzyme A; Cytidine monophosphate; Cytidine triphosphate; Glycerol 3-phosphate; Glycerone phosphate; Hydrogen Ion; NADP; NADPH; PA(12:0/20:1(11Z)); PG(12:0/20:1(11Z)); PGP(12:0/20:1(11Z)); Palmityl-CoA; Phosphate; Pyrophosphate; Water

Summary
The biosynthesis of cardiolipin (CL) begins in the endoplasmic reticulum. Glycerone phosphate interacts with an NADPH resulting in the release of NADP and glycerol 3-phosphate. Glycerol 3-phosphate reacts with glycerol-3-phosphate O-acyltransferase resulting in the release of 1-acyl-sn-glycerol 3-phosphate (lysophosphatidic acid or LysoPA). The resulting compound reacts with an acyl-CoA via lysophosphatidate acyltransferase, resulting in the release of a phosphatidic acid (PA or 1,2-diacyl-sn-glycerol 3-phosphate). Phosphatidic acid is transported to the mitochondrial outer membrane. Once in, it gets transported into the mitochondrial inner membrane. The phosphatidic acid reacts with cytidine triphosphate through a phosphatidate cytidyltransferase resulting in the release of a CDP-diacylglycerol (CDP-DG). The resulting compound reacts with a glycerol 3-phosphate through a CDP-diacylglycerol-glycerol-3-phosphate 3-phosphatidyltransferase resulting in the release of cytidine monophosphate and phosphatidylglycerophosphate (PGP). PGP reacts with phosphatidylglycerophosphatase GEP4 resulting in the release of phosphatidylglycerol (PG). PG reacts with a CDP-DG through a cardiolipin synthase resulting in the release of CL and cytidine monophosphate. Cardiolipin remodelling begins with the removal of an acyl chain to form 1-monolysocardiolipin (1-MLCL) via the lipase Cld1p. This is followed by the enzyme Taz1p transferring an acyl chain from a phospholipid (e.g. phosphatidylcholine) to reform cardiolipin.